One subsystem of CS_bin_15_pep (JianfengLiu1/Biohydrogen_GEMs_iMeta), a genome-scale metabolic model of an organism or community that the file does not name: 4 reactions and 1 gene.
The model file names no subsystems; reactions are grouped by the subsystem or pathway that their identifiers have in BiGG, VMH, KEGG or MetaCyc, so a group may be only a fragment of its pathway.

1. Imidazolonepropionase, EC 3.5.2.7
   4-Imidazolone-5-propanoate + H2O -> N-Formimidoyl-L-glutamate  (cytosol)
   Genes: CS_bin_15_GM000981

2. Ornithine transacetylase, EC 2.3.1.35
   N2-Acetyl-L-ornithine + L-Glutamate <-> L Ornithine + N-Acetyl-L-glutamate  (cytosol)

3. Phosphoribosyl AMP cyclohydrolase, EC 3.5.4.19
   1-(5-Phosphoribosyl)-AMP + H2O + H+ -> 1-(5-Phosphoribosyl)-5-[(5-phosphoribosylamino)methylideneamino]imidazole-4-carboxamide  (cytosol)

4. Imidazoleglycerol phosphate dehydratase, EC 4.2.1.19
   D-erythro-1-(Imidazol-4-yl)glycerol 3-phosphate + H+ -> H2O + 3-(Imidazol-4-yl)-2-oxopropyl phosphate  (cytosol)

Subsystem: Amino acids and related molecules